Shewanella_baltica_S5_bc05_testmultiplegenomes (TheMEMOLab/SalmonMicrobialGenomeAtlas_SMGA): genome-scale metabolic model of Shewanella baltica
File Shewanella_baltica_S5_bc05_testmultiplegenomes.mat in the GitHub repository TheMEMOLab/SalmonMicrobialGenomeAtlas_SMGA.

The model has 1306 reactions, 1157 metabolites and 932 genes. Metabolites by compartment: cytosol 1055, extracellular space 102.
The model file names no subsystems; reactions are grouped by the subsystem or pathway that their identifiers have in BiGG, VMH, KEGG or MetaCyc, so a group may be only a fragment of its pathway.

Subsystems (reactions, genes):
- Reactions with no subsystem: 302, 253
- Transport: 121, 134
- Exchange/demand reaction: 101, 0
- Purine metabolism: 72, 58
- Pyrimidine metabolism: 69, 38
- Fatty acid biosynthesis: 34, 23
- Arginine and proline metabolism: 28, 42
- Glycine, serine and threonine metabolism: 26, 33
- Porphyrin and chlorophyll metabolism: 25, 22
- Alanine, aspartate and glutamate metabolism: 21, 37
- Cysteine and methionine metabolism: 21, 26
- Phenylalanine, tyrosine and tryptophan biosynthesis: 19, 17
- Valine, leucine and isoleucine degradation: 19, 18
- Ubiquinone and other terpenoid-quinone biosynthesis: 18, 20
- Glycolysis / Gluconeogenesis: 17, 25
- Pentose phosphate pathway: 17, 16
- Lipopolysaccharide biosynthesis: 17, 18
- Histidine metabolism: 15, 14
- Folate biosynthesis: 14, 18
- Fatty acid elongation: 14, 9
- Nicotinate and nicotinamide metabolism: 13, 16
- Pantothenate and CoA biosynthesis: 13, 11
- Fatty Acid Degradation: 12, 11
- Citrate cycle (TCA cycle): 11, 11
- Lysine biosynthesis: 11, 8
- Valine, leucine and isoleucine biosynthesis: 11, 11
- Pyruvate metabolism: 10, 11
- Glyoxylate and dicarboxylate metabolism: 9, 20
- Riboflavin metabolism: 9, 8
- Vitamin B6 metabolism: 9, 9
- Propanoate metabolism: 9, 12
- One carbon pool by folate: 9, 8
- Amino sugar and nucleotide sugar metabolism: 8, 12
- Starch and sucrose metabolism: 8, 7
- Terpenoid backbone biosynthesis: 8, 7
- biotin biosynthesis I: 8, 12
- Thiamine metabolism: 7, 4
- Peptidoglycan biosynthesis: 7, 6
- Glutathione metabolism: 6, 14
- Phenylalanine metabolism: 6, 14
- Pentose and glucuronate interconversions: 6, 5
- Galactose metabolism: 6, 9
- Biotin metabolism: 6, 5
- molybdenum cofactor biosynthesis: 6, 8
- Exchange and demand reactions: 5, 0
- Nitrogen metabolism: 5, 4
- superpathway of chorismate metabolism: 5, 4
- Methane metabolism: 5, 4
- Glycerophospholipid metabolism: 5, 5
- Streptomycin biosynthesis: 5, 10
- Lysine degradation: 4, 3
- beta-Alanine metabolism: 4, 5
- Carbon fixation in photosynthetic organisms: 4, 4
- Glycerolipid metabolism: 4, 7
- D-Glutamine and D-glutamate metabolism: 3, 3
- Sulfur metabolism: 3, 6
- Benzoate degradation: 3, 5
- Taurine and hypotaurine metabolism: 2, 2
- D-Alanine metabolism: 2, 2
- Carbon fixation pathways in prokaryotes: 2, 3
- Synthesis and degradation of ketone bodies: 2, 3
- Inositol phosphate metabolism: 2, 1
- Butanoate metabolism: 2, 7
- Tyrosine metabolism: 2, 2
- Ascorbate and aldarate metabolism: 2, 3
- adenosylcobalamin biosynthesis II (aerobic): 2, 1
- long-chain fatty acid activation: 2, 5
- glycerol-3-phosphate to cytochrome bo oxidase electron transfer: 2, 1
- aerobic respiration I (cytochrome c): 2, 10
- thiazole biosynthesis II (aerobic bacteria): 2, 2
- bis(guanylyl molybdenum cofactor) biosynthesis: 2, 1
- (aminomethyl)phosphonate degradation: 1, 1
- iron reduction and absorption: 1, 0
- pyruvate fermentation to acetate and lactate I: 1, 3
- superoxide radicals degradation: 1, 1
- pentose phosphate pathway (oxidative branch) I: 1, 1
- glycerol degradation V: 1, 1
- superpathway of (Kdo)2-lipid A biosynthesis: 1, 1
- L-lysine biosynthesis I: 1, 1
- Fructose and mannose metabolism: 1, 1
- 2-deoxy-D-glucose 6-phosphate degradation: 1, 1
- L-valine degradation I: 1, 1
- Aminobenzoate degradation: 1, 5
- Biosynthesis of siderophore group nonribosomal peptides: 1, 2
- Selenocompound metabolism: 1, 1
- Cyanoamino acid metabolism: 1, 2
- Tryptophan metabolism: 1, 0
- rubber biosynthesis: 1, 1
- superpathway of purine nucleotides de novo biosynthesis II: 1, 1
- formaldehyde oxidation II (glutathione-dependent): 1, 1
- ophiobolin F biosynthesis: 1, 1
- S-adenosyl-L-methionine cycle I: 1, 1
- Geraniol degradation: 1, 1
- 9-decynoate biosynthesis: 1, 4
- ATP biosynthesis: 1, 9
- superpathway of histidine, purine, and pyrimidine biosynthesis: 1, 1
- sporopollenin precursors biosynthesis: 1, 1
- Biosynthesis of unsaturated fatty acids: 1, 1
- Lipid A-core biosynthesis (E. coli K-12): 1, 1
- superpathway of methylglyoxal degradation: 1, 1
- pyruvate to cytochrome bo oxidase electron transfer: 1, 1
- bis(tungstenpterin) cofactor biosynthesis: 1, 3
- superpathway of phospholipid biosynthesis I (bacteria): 1, 1
- heterolactic fermentation: 1, 1
- thiamine diphosphate biosynthesis I (E. coli): 1, 1
- lipoate biosynthesis and incorporation III (Bacillus): 1, 1
- L-lysine degradation VII: 1, 0
- guanylyl molybdenum cofactor biosynthesis: 1, 1
- glycogen degradation I: 1, 1
- cytidylyl molybdenum cofactor biosynthesis: 1, 1
- biotin biosynthesis II: 1, 1
- pyoverdine I biosynthesis: 1, 1
- thiazole biosynthesis I (facultative anaerobic bacteria): 1, 1
- methylerythritol phosphate pathway I: 1, 1
- methanogenesis from H2 and CO2: 1, 1
- prenylated FMNH2 biosynthesis: 1, 1

Biomass reaction GramNegativeBiomass auto biomass: 40.1102 ATP + 35.5403 H2O + 0.00280616 Thiamine diphosphate + 0.00280616 Riboflavin + 0.00280616 Fe2+ + 0.00280616 Iron (Fe3+) + 0.00280616 Nicotinamide adenine dinucleotide + 0.00280616 Nicotinamide adenine dinucleotide phosphate + 0.219088 L-Glutamate + 0.219088 L-Glutamine + 0.00280616 Reduced glutathione + 0.00280616 Coenzyme A + 0.0908319 UTP + 0.00280616 FMN + 0.00280616 Flavin adenine dinucleotide oxidized + 0.00280616 Pyridoxal 5'-phosphate + 0.127801 L-Methionine + 0.00280616 S-Adenosyl-L-methionine + 0.179456 L-Serine + 0.427934 L-Alanine + 0.00280616 Protoheme + 0.135407 GTP + 0.200831 L-Aspartate + 0.50987 Glycine + 0.00280616 UDP-N-acetyl-D-glucosamine + 0.285438 L-Lysine + 0.200831 L-Asparagine + 0.0841036 CTP + 0.00280616 Sulfate + 0.246697 L-Arginine + 0.00280616 Putrescine + 0.0472019 L-Tryptophan + 0.154519 L-Phenylalanine + 0.120677 L-Tyrosine + 0.211073 L-Threonine + 0.0761465 L-Cysteine + 0.00280616 5,6,7,8-Tetrahydrofolate + 0.00280616 10-Formyltetrahydrofolate + 0.00280616 5-Methyltetrahydrofolate + 0.00280616 Biotin + 0.375389 L-Leucine + 0.0171427 DATP + 0.0792636 L-Histidine + 0.352233 L-Valine + 0.184355 L-Proline + 0.00280616 Adenosylcobalamin + 0.0148998 DGTP + 0.00280616 Spermidine + 0.0171427 DTTP + 0.241799 L-Isoleucine + 0.0148998 DCTP + 0.00280616 Siroheme + 0.0250106 Undecaprenyl diphosphate + 0.00280616 Zinc + 0.00280616 Potassium + 0.00280616 ACP + 0.00280616 Calcium + 0.00280616 Copper + 0.00280616 Magnesium + 0.0311453 Phosphatidylethanolamine (dioctadecanoyl, n-C18:0) + 0.0311453 Phosphatidylglycerol (dioctadecanoyl, n-C18:0) + 0.00280616 Co2+ + 0.00280616 Ubiquinone-8 + 0.00280616 Menaquinone 8 + 0.00280616 2-Demethylmenaquinone 8 + 0.0250106 PGP + proteinsynth + dnarep + rnatrans + 0.00280616 Manganese + 0.00280616 Chloride + 0.0250106 Core oligosaccharide lipid A + 0.0311453 Cardiolipin (tetraoctadecanoyl, n-C18:0) => 40 H+ + 40 ADP + 39.9972 Phosphate + Biomass: total + 0.484603 Diphosphate + 0.00280616 5,6-Dimethylbenzimidazole + 0.00280616 Cobinamide + 0.00280616 Apoprotein + 0.0250106 PGPm1